One subsystem of Staphylococcus_aureus_subsp._aureus_MW2_SEED_model (yw595/SEED), a genome-scale metabolic model of Staphylococcus aureus subsp. aureus MW2: 3 reactions and 1 gene.

- H2O + Inositol 3-phosphate -> Phosphate + H+ + L-Inositol in the cytosol. 1D-myo-Inositol 3-phosphate phosphahydrolase (EC 3.1.3.25), encoded by peg.990.
- H2O + Inositol 1-phosphate -> Phosphate + H+ + L-Inositol in the cytosol. myo-Inositol 1-phosphate phosphahydrolase (EC 3.1.3.25), encoded by peg.990.
- H2O + Inositol 4-phosphate -> Phosphate + H+ + L-Inositol in the cytosol. myo-Inositol 4-phosphate phosphahydrolase (EC 3.1.3.25), encoded by peg.990.

Subsystem: Inositol catabolism